A KEGG organism pathway
Organism: Brucella anthropi ATCC 49188 (Prokaryotes > Bacteria > Alphaproteobacteria > Brucella)
Projected from a reference pathway through KEGG orthologs, so not all of it need apply to this organism.

## Reactions
- di-trans,poly-cis-Undecaprenyl diphosphate => di-trans,poly-cis-Undecaprenyl phosphate. di-trans,poly-cis-Undecaprenyl diphosphate + H2O <=> di-trans,poly-cis-Undecaprenyl phosphate + Orthophosphate (R05627, EC 3.6.1.27). Catalysed by undecaprenyl-diphosphatase: Oant_1339.
- UDP-N-acetyl-D-glucosamine + di-trans,poly-cis-Undecaprenyl phosphate => N-Acetyl-alpha-D-glucosaminyl-diphospho-ditrans,octacis-undecaprenol. UDP-N-acetyl-D-glucosamine + di-trans,poly-cis-Undecaprenyl phosphate <=> N-Acetyl-alpha-D-glucosaminyl-diphospho-ditrans,octacis-undecaprenol + UMP (R12859, EC 2.7.8.33). Catalysed by UDP-GlcNAc:undecaprenyl-phosphate/decaprenyl-phosphate GlcNAc-1-phosphate transferase: Oant_3380.

The pathway described above: Teichoic acid biosynthesis - Brucella anthropi ATCC 49188
KEGG pathway oan00552
Class: Metabolism > Glycan biosynthesis and metabolism
